Model Exported from COBRA Toolbox (hongzhonglu/yeast_GEM_multi_omics_analysis): Alternate carbon metabolism
Organism: Saccharomyces cerevisiae S288C
6 reactions and 3 genes.

reaction | equation | compartment | EC | gene rule | PMID
2-Deoxy-D-glucose 6-phosphate phosphohydrolase | H2O + 2-deoxy-D-glucose 6-phosphate <-> phosphate + 2-deoxy-D-glucose | cytoplasm | - | DOG2 or DOG1 | -
4-nitrophenyl phosphate phosphohydrolase | H2O + 4-nitrophenyl phosphate <-> H+ + phosphate + 4-nitrophenol | cytoplasm | - | PHO13 | -
beta-glucosidase (methyl-alpha-D-glucoside) | H2O + methyl alpha-D-glucopyranoside <-> D-glucose + methanol | cytoplasm | - | - | -
arabinose reductase (D-arabinose) | D-arabinose + H+ + NADPH -> NADP(+) + D-arabinitol | cytoplasm | - | - | -
Carboxylic ester hydrolases | acetate + H+ + Hydroquinone -> H2O + 4-hydroxyphenyl acetate | cytoplasm | - | - | -
3-oxopropanoate carboxy-lyase | H+ + 3-oxopropanoate -> acetaldehyde + CO2 | cytoplasm | - | - | -

Genes: DOG2, DOG1, PHO13